One subsystem of KBase model GCF_001187595.1, a genome-scale metabolic model of Anoxybacillus gonensis: 15 reactions and 9 genes.
The model file names no subsystems; reactions are grouped by the subsystem or pathway that their identifiers have in BiGG, VMH, KEGG or MetaCyc, so a group may be only a fragment of its pathway.

1. L-Tyrosine:2-oxoglutarate aminotransferase, EC 2.6.1.1, 2.6.1.5, 2.6.1.57
   2-Oxoglutarate + L-Tyrosine ⇌ L-Glutamate + p-hydroxyphenylpyruvate  (cytosol)
   Genes: (AFK25_RS08730 and AFK25_RS06225) or AFK25_RS08855

2. Chorismate hydroxymutase, EC 5.4.4.2, 5.4.99.6
   Chorismate ⇌ Isochorismate  (cytosol)
   Genes: AFK25_RS12260 or AFK25_RS12260

3. 2-succinyl-5-enolpyruvyl-6-hydroxy-3-cyclohexene-1-carboxylate synthase, EC 2.2.1.9
   2-Oxoglutarate + H+ + Isochorismate → CO2 + 2-Succinyl-5-enolpyruvyl-6-hydroxy-3-cyclohexene-1-carboxylate  (cytosol)
   Genes: AFK25_RS12255

4. 2-succinyl-6-hydroxy-2,4-cyclohexadiene-1-carboxylate synthase, EC 4.2.99.20
   2-Succinyl-5-enolpyruvyl-6-hydroxy-3-cyclohexene-1-carboxylate → Pyruvate + SHCHC  (cytosol)
   Genes: AFK25_RS12250

5. (1R,6R)-6-hydroxy-2-succinylcyclohexa-2,4-diene-1-carboxylate hydrolyase (2-succinylbenzoate-forming), EC 4.2.1.113
   SHCHC → H2O + Succinylbenzoate  (cytosol)
   Genes: AFK25_RS07925

6. O-Succinylbenzoate:CoA ligase (AMP-forming), EC 6.2.1.26
   ATP + CoA + Succinylbenzoate → PPi + AMP + H+ + Succinylbenzoyl-CoA  (cytosol)
   Genes: AFK25_RS12240

7. O-Succinylbenzoyl-CoA 1,4-dihydroxy-2-naphthoate-lyase, EC 4.1.3.36
   Succinylbenzoyl-CoA → CoA + 1-4-Dihydroxy-2-naphthoate  (cytosol)
   Genes: AFK25_RS12245

8. 4-(2-carboxyphenyl)-4-oxobutanoyl-CoA dehydratase (cyclizing), EC 4.1.3.36
   H+ + Succinylbenzoyl-CoA → H2O + 1,4-Dihydroxy-2-naphthoyl-CoA  (cytosol)
   Genes: AFK25_RS12245

9. rxn03397_c0, EC 2.1.1.201
   S-Adenosyl-L-methionine + 2-Octaprenyl-6-methoxy-1,4-benzoquinone → S-Adenosyl-homocysteine + H+ + 2-Octaprenyl-3-methyl-6-methoxy-1,4-benzoquinone  (cytosol)

10. 2-Octaprenyl-3-methyl-6-methoxy-1,4-benzoquinone ,NADPH2:oxygen oxidoreductase, EC 1.14.13.-
   NADPH + O2 + H+ + 2-Octaprenyl-3-methyl-6-methoxy-1,4-benzoquinone → H2O + NADP + 2-Octaprenyl-3-methyl-5-hydroxy-6-methoxy-1,4-benzoquinone  (cytosol)

11. 3-demethylubiquinone-9 3-o-methyltransferase, EC 2.1.1.64
   S-Adenosyl-L-methionine + 2-Octaprenyl-3-methyl-5-hydroxy-6-methoxy-1,4-benzoquinone → S-Adenosyl-homocysteine + H+ + Ubiquinone-8  (cytosol)

12. S-adenosyl-L-methionine:3-(all-trans-octaprenyl)benzene-1,2-diol 2-O-methyltransferase, EC 2.1.1.222
   S-Adenosyl-L-methionine + 2-Octaprenyl-6-hydroxyphenol → S-Adenosyl-homocysteine + H+ + 2-Octaprenyl-6-methoxyphenol  (cytosol)

13. chorismate pyruvate-lyase (4-hydroxybenzoate-forming), EC 4.1.3.40
   Chorismate → Pyruvate + 4-Hydroxybenzoate  (cytosol)

14. all-trans-octaprenyl-diphosphate:4-hydroxybenzoate 3-octaprenyltransferase, EC 2.5.1.-, 2.5.1.39
   4-Hydroxybenzoate + Farnesylfarnesylgeraniol → PPi + H+ + 3-Octaprenyl-4-hydroxybenzoate  (cytosol)

15. 3-octaprenyl-4-hydroxybenzoate carboxy-lyase, EC 4.1.1.-
   H+ + 3-Octaprenyl-4-hydroxybenzoate → CO2 + 2-Octaprenylphenol  (cytosol)

Subsystem: Ubiquinone and other terpenoid-quinone biosynthesis